One subsystem of 211880.31 (emmamglass/PATHGENN), a genome-scale metabolic model of Leptospira interrogans serovar Canicola: 11 reactions and 11 genes.
The model file names no subsystems; reactions are grouped by the subsystem or pathway that their identifiers have in BiGG, VMH, KEGG or MetaCyc, so a group may be only a fragment of its pathway.
The model names genes by KEGG entries, such as lil:LA_3581. These are probably homologs, not this organism's own genes.

1. 3,4-Dihydroxy-L-Phenylalanine:Oxygen 4,5-Oxidoreductase (Recyclizing), EC 1.13.11.-, 1.13.11.29
   L-Dopa + O2 => 4-(L-Alanin-3-yl)-2-hydroxy-cis,cis-muconate 6-semialdehyde + H+  (cytosol)
   Genes: lil:LA_3581

2. Adrenaline Oxidase, EC 1.4.3.4
   L-Adrenaline + H2O + O2 => 3,4-Dihydroxymandelaldehyde + H2O2 + Methanamine  (cytosol)
   Genes: cthe:Chro_2389

3. 3,4-Dihydroxyphenylglycolaldehyde Reductase, EC 1.1.1.1
   NADH + H+ + 3,4-Dihydroxymandelaldehyde <=> 3,4-Dihydroxyphenylethyleneglycol + NAD  (cytosol)
   Genes: lic:LIC_11586 or bxe:Bxe_C1266 or lic:LIC_11357 or lil:LA_0325 or ecas:ECBG_00902 or lil:LA_3354 or tpe:Tpen_1516

4. Normetanephrine Oxidase, EC 1.4.3.4
   L-Normetanephrine + H2O + O2 => 3-Methoxy-4-hydroxyphenylglycolaldehyde + NH3 + H2O2  (cytosol)
   Genes: cthe:Chro_2389

5. 4-(2-Aminoethyl)-1,2-benzenediol:oxygen, EC 1.4.3.21, 1.4.3.4, 1.4.3.6
   Dopamine + H2O + O2 => Protocatechuatealdehyde + NH3 + H2O2  (cytosol)
   Genes: cthe:Chro_2389

6. Tyramine:oxygen oxidoreductase(deaminating)(flavin-containing), EC 1.4.3.21, 1.4.3.4, 1.4.3.6
   Tyramine + H2O + O2 => 4-Hydroxyphenylacetaldehyde + NH3 + H2O2  (cytosol)
   Genes: cthe:Chro_2389

7. Metanephrine Oxidase, EC 1.4.3.4
   L-Metanephrine + H2O + O2 => H2O2 + Methanamine + 3-Methoxy-4-hydroxyphenylglycolaldehyde  (cytosol)
   Genes: cthe:Chro_2389

8. 3-Methoxytyramine:Oxygen Oxidoreductase (Deaminating) (Copper-Containing), EC 1.4.3.4
   3-Methoxytyramine + H2O + O2 => 3-Methoxy-4-hydroxyphenylacetaldehyde + NH3 + H2O2  (cytosol)
   Genes: cthe:Chro_2389

9. Noradrenaline Oxidase, EC 1.4.3.4
   Arterenol + H2O + O2 => NH3 + H2O2 + 3,4-Dihydroxymandelaldehyde  (cytosol)
   Genes: cthe:Chro_2389

10. 3-Fumarylpyruvate Fumarylhydrolase, EC 3.7.1.-, 3.7.1.20, 3.7.1.5
   3-Fumarylpyruvate + H2O => Pyruvate + H+ + Fumarate  (cytosol)
   Genes: bha:BH2000

11. rxn01203, EC 4.1.2.-
   4-Oxobutanoate + Pyruvate <=> 2,4-Dihydroxyhept-2-enedioate  (cytosol)
   Genes: mvz:myaer102_12110

Subsystem: Tyrosine metabolism